AGORA2 Acinetobacter baumannii AB 2008 15 34 7: Tetrahydrobiopterin metabolism
Organism: Acinetobacter baumannii AB 2008 15 34 7
3 reactions and 3 genes.

reaction | equation | compartment | EC | gene rule | PMID
6, 7-Dihydropteridine Reductase | 6,7-dihydrobiopterin + H+ + NADH -> NAD+ + 5,6,7,8-tetrahydrobiopterin | cytosol | 1.5.1.34 | B751_RS0101810 or B751_RS0101590 | -
GTP Cyclohydrolase I | GTP + H2O -> 7,8-dihydroneopterin 3-triphosphate(4-) + Formate + H+ | cytosol | 3.5.4.16 | 1221255.3.613_1.peg | -
NADPH:6, 7-Dihydropteridine Oxidoreductase Ec:1.5.1.34 | 6,7-dihydrobiopterin + H+ + NADPH -> NADP+ + 5,6,7,8-tetrahydrobiopterin | cytosol | - | B751_RS0101590 or B751_RS0101810 | -

Genes: B751_RS0101810, B751_RS0101590, 1221255.3.613_1.peg